SRR9274874.asm1 (Gibbons-Lab/2021_microbiome_course_data): ATP-driven transport
Organism: an organism or community that the file does not name
10 reactions and 7 genes.
The model file names no subsystems; reactions are grouped by the subsystem or pathway that their identifiers have in BiGG, VMH, KEGG or MetaCyc, so a group may be only a fragment of its pathway.

1. L-arginine transport via ABC system, EC 3.6.3.21
   L-Arginine [extracellular space] + ATP [cytosol] + H2O [cytosol] => ADP [cytosol] + L-Arginine [cytosol] + H+ [cytosol] + Phosphate [cytosol]
   Genes: k141_115_27 or k141_155_4 or k141_414_34 or k141_580_73

2. L-asparagine transport via ABC system
   L-Asparagine [extracellular space] + ATP [cytosol] + H2O [cytosol] => ADP [cytosol] + L-Asparagine [cytosol] + H+ [cytosol] + Phosphate [cytosol]
   Genes: k141_115_27 or k141_155_4 or k141_580_73

3. Glycine transport via ABC system
   ATP [cytosol] + Glycine [extracellular space] + H2O [cytosol] => ADP [cytosol] + Glycine [cytosol] + H+ [cytosol] + Phosphate [cytosol]
   Genes: k141_115_27 or k141_155_4 or k141_580_73

4. L-lysine transport via ABC system, EC 3.6.3.21
   ATP [cytosol] + H2O [cytosol] + L-Lysine [extracellular space] => ADP [cytosol] + H+ [cytosol] + L-Lysine [cytosol] + Phosphate [cytosol]
   Genes: k141_115_27 or k141_155_4 or k141_580_73

5. NAabc
   ATP [cytosol] + H2O [cytosol] + Sodium [extracellular space] => ADP [cytosol] + H+ [cytosol] + Sodium [cytosol] + Phosphate [cytosol]
   Genes: k141_536_35 or k141_602_11

6. PHEabc
   ATP [cytosol] + H2O [cytosol] + L-Phenylalanine [extracellular space] => ADP [cytosol] + H+ [cytosol] + L-Phenylalanine [cytosol] + Phosphate [cytosol]
   Genes: k141_115_27 or k141_155_4 or k141_580_73

7. L-serine transport via ABC system
   ATP [cytosol] + H2O [cytosol] + L-Serine [extracellular space] => ADP [cytosol] + H+ [cytosol] + Phosphate [cytosol] + L-Serine [cytosol]
   Genes: k141_115_27 or k141_155_4 or k141_580_73

8. L-threonine transport via ABC system
   ATP [cytosol] + H2O [cytosol] + L-Threonine [extracellular space] => ADP [cytosol] + H+ [cytosol] + Phosphate [cytosol] + L-Threonine [cytosol]
   Genes: k141_115_27 or k141_155_4 or k141_508_7 or k141_580_73

9. TRPabc
   ATP [cytosol] + H2O [cytosol] + L-Tryptophan [extracellular space] => ADP [cytosol] + H+ [cytosol] + Phosphate [cytosol] + L-Tryptophan [cytosol]
   Genes: k141_115_27 or k141_155_4 or k141_580_73

10. TYRabc
   ATP [cytosol] + H2O [cytosol] + L-Tyrosine [extracellular space] => ADP [cytosol] + H+ [cytosol] + Phosphate [cytosol] + L-Tyrosine [cytosol]
   Genes: k141_115_27 or k141_155_4 or k141_580_73